SRR9274929.asm1 (Gibbons-Lab/2021_microbiome_course_data): Vitamins and Cofactor Biosynthesis
Organism: an organism or community that the file does not name
4 reactions and 2 genes.
The model file names no subsystems; reactions are grouped by the subsystem or pathway that their identifiers have in BiGG, VMH, KEGG or MetaCyc, so a group may be only a fragment of its pathway.

reaction | equation | compartment | EC | gene rule | PMID
Hydroxymethylpyrimidine kinase (CTP) | 4-Amino-5-hydroxymethyl-2-methylpyrimidine + CTP → 4-Amino-2-methyl-5-phosphomethylpyrimidine + CDP + H+ | cytosol | - | k141_2522_18 or k141_325_1 | -
Hydroxymethylpyrimidine kinase (UTP) | 4-Amino-5-hydroxymethyl-2-methylpyrimidine + UTP → 4-Amino-2-methyl-5-phosphomethylpyrimidine + H+ + UDP | cytosol | - | k141_2522_18 or k141_325_1 | -
Hydroxymethylpyrimidine kinase (GTP) | 4-Amino-5-hydroxymethyl-2-methylpyrimidine + GTP → 4-Amino-2-methyl-5-phosphomethylpyrimidine + GDP + H+ | cytosol | - | k141_2522_18 or k141_325_1 | -
Phosphopantothenate-cysteine ligase | D-4'-Phosphopantothenate + CTP + L-Cysteine → N-((R)-4-Phosphopantothenoyl)-L-cysteine + CDP + H+ + Phosphate | cytosol | 6.3.2.5 | - | -